61645.240 (emmamglass/ProbioticsAndWomensHealth): Fatty acid elongation
Organism: Enterobacter asburiae
18 reactions and 9 genes.
The model file names no subsystems; reactions are grouped by the subsystem or pathway that their identifiers have in BiGG, VMH, KEGG or MetaCyc, so a group may be only a fragment of its pathway.
Gene identifiers with a prefix, such as ecln:ECNIH4_21675, appear to be sequence matches in KEGG and can belong to other species.

1. 3-ketoacyl-CoA thiolase, EC 2.3.1.16
   3-Oxododecanoyl-CoA + CoA ⇌ Acetyl-CoA + Decanoyl-CoA  (cytosol)
   Genes: ecln:ECNIH4_21675 or echg:FY206_17415

2. Acetyl-Coa C-Acyltransferase, Putative / 3-Ketoacyl-Coa Thiolase, Putative, EC 2.3.1.16, 2.3.1.9
   Acetyl-CoA + Butyryl-CoA ⇌ 3-Oxohexanoyl-CoA + CoA  (cytosol)
   Genes: ecln:ECNIH4_21675 or echg:FY206_17415 or eau:DI57_01105 or eau:DI57_09680

3. 3-Hydroxyacyl-Coa Dehydrogenase (C6:0), EC 1.1.1.211, 1.1.1.35
   NADH + H+ + 3-Oxohexanoyl-CoA ⇌ NAD + (S)-Hydroxyhexanoyl-CoA  (cytosol)
   Genes: eau:DI57_19555 or eau:DI57_03475

4. Enoyl-Coa Hydratase (C6:0), EC 4.2.1.-, 4.2.1.17, 4.2.1.74
   (S)-Hydroxyhexanoyl-CoA ⇌ H2O + (2E)-Hexenoyl-CoA  (cytosol)
   Genes: enx:NI40_010455 or eau:DI57_19555 or eau:DI57_03475 or dex:HWD60_13890

5. 3-ketoacyl-CoA thiolase, EC 2.3.1.155, 2.3.1.16
   3-Oxopalmitoyl-CoA + CoA ⇌ Acetyl-CoA + Myristoyl-CoA  (cytosol)
   Genes: ecln:ECNIH4_21675 or echg:FY206_17415

6. Acetyl-Coa C-Acyltransferase, Putative / 3-Ketoacyl-Coa Thiolase, Putative, EC 2.3.1.16
   Acetyl-CoA + Hexanoyl-CoA ⇌ 3-Oxooctanoyl-CoA + CoA  (cytosol)
   Genes: ecln:ECNIH4_21675 or echg:FY206_17415

7. 3-Hydroxyacyl-Coa Dehydrogenase (C8:0), EC 1.1.1.211, 1.1.1.35
   NADH + H+ + 3-Oxooctanoyl-CoA ⇌ NAD + (S)-Hydroxyoctanoyl-CoA  (cytosol)
   Genes: eau:DI57_19555 or eau:DI57_03475

8. Enoyl-Coa Hydratase (C8:0), EC 4.2.1.17, 4.2.1.74
   (S)-Hydroxyoctanoyl-CoA ⇌ H2O + (2E)-Octenoyl-CoA  (cytosol)
   Genes: enx:NI40_010455 or eau:DI57_19555 or eau:DI57_03475 or pset:THL1_3536 or dex:HWD60_13890

9. 3-ketoacyl-CoA thiolase, EC 2.3.1.16
   3-Oxotetradecanoyl-CoA + CoA ⇌ Acetyl-CoA + Lauroyl-CoA  (cytosol)
   Genes: ecln:ECNIH4_21675 or echg:FY206_17415

10. 3-ketoacyl-CoA thiolase, EC 2.3.1.16
   3-Oxodecanoyl-CoA + CoA ⇌ Acetyl-CoA + Octanoyl-CoA  (cytosol)
   Genes: ecln:ECNIH4_21675 or echg:FY206_17415

11. Enoyl-Coa Hydratase (C10:0), EC 4.2.1.17, 4.2.1.74
   (S)-Hydroxydecanoyl-CoA ⇌ H2O + (2E)-Decenoyl-CoA  (cytosol)
   Genes: enx:NI40_010455 or eau:DI57_19555 or eau:DI57_03475 or pset:THL1_3536 or dex:HWD60_13890

12. 3-Hydroxyacyl-Coa Dehydrogenase (C12:0), EC 1.1.1.211, 1.1.1.35
   NADH + H+ + 3-Oxododecanoyl-CoA ⇌ NAD + (S)-3-Hydroxydodecanoyl-CoA  (cytosol)
   Genes: eau:DI57_19555 or eau:DI57_03475

13. Enoyl-Coa Hydratase (C12:0), EC 4.2.1.17, 4.2.1.74
   (S)-3-Hydroxydodecanoyl-CoA ⇌ H2O + (2E)-Dodecenoyl-CoA  (cytosol)
   Genes: enx:NI40_010455 or eau:DI57_19555 or eau:DI57_03475 or pset:THL1_3536 or dex:HWD60_13890

14. 3-Hydroxyacyl-Coa Dehydrogenase (C14:0), EC 1.1.1.211, 1.1.1.35
   NADH + H+ + 3-Oxotetradecanoyl-CoA ⇌ NAD + (S)-3-Hydroxytetradecanoyl-CoA  (cytosol)
   Genes: eau:DI57_19555 or eau:DI57_03475

15. Enoyl-Coa Hydratase (C14:0), EC 4.2.1.17, 4.2.1.74
   (S)-3-Hydroxytetradecanoyl-CoA ⇌ H2O + (2E)-Tetradecenoyl-CoA  (cytosol)
   Genes: enx:NI40_010455 or eau:DI57_19555 or eau:DI57_03475 or pset:THL1_3536 or dex:HWD60_13890

16. 3-Hydroxyacyl-Coa Dehydrogenase (C16:0), EC 1.1.1.211, 1.1.1.35
   NADH + H+ + 3-Oxopalmitoyl-CoA ⇌ NAD + (S)-3-Hydroxyhexadecanoyl-CoA  (cytosol)
   Genes: eau:DI57_19555 or eau:DI57_03475

17. Enoyl-Coa Hydratase (C16:0), EC 4.2.1.17, 4.2.1.74
   (S)-3-Hydroxyhexadecanoyl-CoA ⇌ H2O + (2E)-Hexadecenoyl-CoA  (cytosol)
   Genes: enx:NI40_010455 or eau:DI57_19555 or eau:DI57_03475 or pset:THL1_3536 or dex:HWD60_13890

18. (3S)-3-Hydroxyacyl-CoA hydro-lyase, EC 4.2.1.-, 4.2.1.134, 4.2.1.17
   (S)-3-Hydroxyacyl-CoA ⇌ trans-2-Enoyl-CoA + H2O  (cytosol)
   Genes: dex:HWD60_13890